Path2Models BMID000000142591: Pentose phosphate pathway
Organism: Thermotoga maritima (strain ATCC 43589 / MSB8 / DSM 3109 / JCM 10099)
23 reactions and 21 genes.
The model assigns no subsystems; reactions are grouped by the KEGG pathway of their KEGG reaction, so a group may be only a fragment of its pathway. Arrows are two-way because the pipeline did not curate directions.

1. ATP:D-ribose-5-phosphate diphosphotransferase (MNXR55861_i), EC 2.7.6.1
   H(+) + AMP + 5-phosphoribosyl diphosphate <=> ATP + D-ribose 5-phosphate  (intracellular)
   Genes: MetaCyc_GC6P_1674_MONOMER

2. D-Ribose 1,5-phosphomutase (MNXR55844_i), EC 5.4.2.2, 5.4.2.7
   alpha-D-ribose 1-phosphate(2-) <=> D-ribose 5-phosphate  (intracellular)
   Genes: MetaCyc_GC6P_168_MONOMER

3. Sedoheptulose-7-phosphate:D-glyceraldehyde-3-phosphate glycolaldehyde transferase (MNXR56324_i), EC 2.2.1.1
   sedoheptulose 7-phosphate(2-) + D-glyceraldehyde 3-phosphate <=> D-xylulose 5-phosphate(2-) + D-ribose 5-phosphate  (intracellular)
   Genes: MetaCyc_GC6P_1811_MONOMER

4. D-ribose-5-phosphate aldose-ketose-isomerase (MNXR55894_i), EC 5.3.1.20, 5.3.1.6
   D-ribulose 5-phosphate(2-) <=> D-ribose 5-phosphate  (intracellular)
   Genes: MetaCyc_GC6P_1109_MONOMER

5. D-Fructose 6-phosphate:D-glyceraldehyde-3-phosphate glycolaldehyde transferase (MNXR35646_i), EC 2.2.1.1
   D-xylulose 5-phosphate(2-) + D-erythrose 4-phosphate(2-) <=> D-glyceraldehyde 3-phosphate + beta-D-fructofuranose 6-phosphate(2-)  (intracellular)
   Genes: MetaCyc_GC6P_1811_MONOMER

6. sedoheptulose-7-phosphate:D-glyceraldehyde-3-phosphate glyceronetransferase (MNXR35645_i), EC 2.2.1.2
   D-erythrose 4-phosphate(2-) + beta-D-fructofuranose 6-phosphate(2-) <=> sedoheptulose 7-phosphate(2-) + D-glyceraldehyde 3-phosphate  (intracellular)
   Genes: MetaCyc_GC6P_308_MONOMER

7. D-fructose-1,6-bisphosphate D-glyceraldehyde-3-phosphate-lyase (glycerone-phosphate-forming) (MNXR2184_i), EC 4.1.2.13
   D-fructofuranose 1,6-bisphosphate(4-) <=> D-glyceraldehyde 3-phosphate + glycerone phosphate  (intracellular)
   Genes: MetaCyc_GC6P_286_MONOMER

8. 2-deoxy-D-ribose-5-phosphate acetaldehyde-lyase (D-glyceraldehyde-3-phosphate-forming) (MNXR1794_i), EC 4.1.2.4
   D-glyceraldehyde 3-phosphate + acetaldehyde <=> 2-deoxy-D-ribofuranose 5-phosphate(2-)  (intracellular)
   Genes: MetaCyc_GC6P_1600_MONOMER

9. 2-deoxy-D-ribose 1-phosphate 1,5-phosphomutase (MNXR4396_i), EC 5.4.2.7
   2-deoxy-alpha-D-ribose 1-phosphate(2-) <=> 2-deoxy-D-ribofuranose 5-phosphate(2-)  (intracellular)
   Genes: MetaCyc_GC6P_168_MONOMER

10. D-glyceraldehyde 3-phosphate:NADP+ oxidoreductase (MNXR6972_i), EC 1.2.1.9
   H2O + NADP(+) + D-glyceraldehyde 3-phosphate <=> 2 H(+) + 3-phospho-D-glycerate + NADPH  (intracellular)
   Genes: MetaCyc_GC6P_714_MONOMER

11. 2-dehydro-3-deoxy-D-gluconate-6-phosphate D-glyceraldehyde-3-phosphate-lyase (MNXR1488_i), EC 4.1.2.-, 4.1.2.14
   pyruvate + D-glyceraldehyde 3-phosphate <=> 2-dehydro-3-deoxy-6-phosphonato-D-gluconate(3-)  (intracellular)
   Genes: MetaCyc_GC6P_66_MONOMER

12. 6-Phospho-D-gluconate hydro-lyase(2-dehydro-3-deoxy-6-phospho-D-gluconate-forming) (MNXR1874_i), EC 4.2.1.12
   H2O + 2-dehydro-3-deoxy-6-phosphonato-D-gluconate(3-) <=> 6-phosphonatooxy-D-gluconate  (intracellular)
   Genes: MetaCyc_GC6P_575_MONOMER

13. 6-phospho-D-gluconate:NADP+ 2-oxidoreductase (decarboxylating) (MNXR2793_i), EC 1.1.1.-, 1.1.1.44
   CO(2) + D-ribulose 5-phosphate(2-) + NADPH <=> 6-phosphonatooxy-D-gluconate + NADP(+)  (intracellular)
   Genes: MetaCyc_GC6P_453_MONOMER

14. ATP:D-Gluconate 6-phosphotransferase (MNXR2794_i), EC 2.7.1.12
   H(+) + 6-phosphonatooxy-D-gluconate + ADP <=> ATP + D-gluconate  (intracellular)
   Genes: MetaCyc_GC6P_458_MONOMER

15. 6-Phospho-D-glucono-1,5-lactone lactonohydrolase (MNXR4190_i), EC 3.1.1.31
   H2O + 6-O-phosphono-D-glucono-1,5-lactone <=> H(+) + 6-phosphonatooxy-D-gluconate  (intracellular)
   Genes: MetaCyc_GC6P_1183_MONOMER

16. D-glucose-6-phosphate:NADP+ 1-oxidoreductase (MNXR2456_i), EC 1.1.1.49
   H(+) + 6-O-phosphono-D-glucono-1,5-lactone + NADPH <=> NADP(+) + beta-D-glucose 6-phosphate(2-)  (intracellular)
   Genes: MetaCyc_GC6P_1184_MONOMER

17. alpha-D-Glucose 6-phosphate ketol-isomerase (MNXR6501_i), EC 5.1.3.15, 5.3.1.9
   alpha-D-glucose 6-phosphate(2-) <=> beta-D-glucose 6-phosphate(2-)  (intracellular)

18. ATP:2-dehydro-3-deoxy-D-gluconate 6-phosphotransferase (MNXR1485_i), EC 2.7.1.45
   H(+) + 2-dehydro-3-deoxy-6-phosphonato-D-gluconate(3-) + ADP <=> ATP + 2-dehydro-3-deoxy-D-gluconate  (intracellular)
   Genes: MetaCyc_GC6P_67_MONOMER

19. ATP:D-fructose-6-phosphate 1-phosphotransferase (MNXR39694_i), EC 2.7.1.11
   H(+) + D-fructofuranose 1,6-bisphosphate(4-) + ADP <=> ATP + beta-D-fructofuranose 6-phosphate(2-)  (intracellular)
   Genes: MetaCyc_GC6P_302_MONOMER or MetaCyc_GC6P_222_MONOMER

20. alpha-D-Glucose 6-phosphate ketol-isomerase (MNXR35757_i), EC 5.3.1.9
   beta-D-fructofuranose 6-phosphate(2-) <=> alpha-D-glucose 6-phosphate(2-)  (intracellular)
   Genes: MetaCyc_GC6P_1420_MONOMER

21. D-Fructose-1,6-bisphosphate 1-phosphohydrolase (MNXR39683_i), EC 3.1.3.11
   H2O + D-fructofuranose 1,6-bisphosphate(4-) <=> beta-D-fructofuranose 6-phosphate(2-) + phosphate  (intracellular)
   Genes: MetaCyc_GC6P_676_MONOMER

22. D-Ribulose-5-phosphate 3-epimerase (MNXR4653_i), EC 5.1.3.1
   D-xylulose 5-phosphate(2-) <=> D-ribulose 5-phosphate(2-)  (intracellular)
   Genes: MetaCyc_GC6P_1766_MONOMER

23. ATP:(R)-glycerate 2-phosphotransferase (MNXR2757_i), EC 2.7.1.165, 2.7.1.31
   H(+) + 2-phospho-D-glycerate + ADP <=> D-glycerate + ATP  (intracellular)
   Genes: MetaCyc_GC6P_1626_MONOMER

Genes: MetaCyc_GC6P_453_MONOMER, MetaCyc_GC6P_575_MONOMER, MetaCyc_GC6P_308_MONOMER, MetaCyc_GC6P_1674_MONOMER, MetaCyc_GC6P_302_MONOMER, MetaCyc_GC6P_222_MONOMER, MetaCyc_GC6P_168_MONOMER, MetaCyc_GC6P_1626_MONOMER, MetaCyc_GC6P_286_MONOMER, MetaCyc_GC6P_1600_MONOMER, MetaCyc_GC6P_1420_MONOMER, MetaCyc_GC6P_714_MONOMER, MetaCyc_GC6P_1811_MONOMER, MetaCyc_GC6P_67_MONOMER, MetaCyc_GC6P_66_MONOMER, MetaCyc_GC6P_1184_MONOMER, MetaCyc_GC6P_1109_MONOMER, MetaCyc_GC6P_676_MONOMER, MetaCyc_GC6P_458_MONOMER, MetaCyc_GC6P_1183_MONOMER, MetaCyc_GC6P_1766_MONOMER